Glycine, serine and threonine metabolism in an organism or community that the file does not name
Subsystem of SRR9222338.asm1 (Gibbons-Lab/2021_microbiome_course_data), a genome-scale metabolic model of an organism or community that the file does not name. It holds 9 reactions and 14 genes.
The model file names no subsystems; reactions are grouped by the subsystem or pathway that their identifiers have in BiGG, VMH, KEGG or MetaCyc, so a group may be only a fragment of its pathway.

1. ALAS
   Glycine + H+ + Succinyl-CoA ⇌ 5-Amino-4-oxopentanoate + CO2 + CoA  (cytosol)

2. CHOLD3
   Choline + NADP+ → Betaine aldehyde + H+ + NADPH  (cytosol)
   Genes: k79_1174_25 or k79_649_2

3. Betaine-aldehyde dehydrogenase, EC 1.2.1.8
   Betaine aldehyde + H2O + NAD+ → Glycine betaine + 2 H+ + NADH  (cytosol)
   Genes: k79_713_21

4. Glycine-cleavage complex, EC 1.4.4.2
   Glycine + H+ + Lipoylprotein S2X → S Aminomethyldihydrolipoylprotein CH6NS2X + CO2  (cytosol)
   Genes: k79_1634_4 or (k79_1634_4 and k79_4261_22) or (k79_1634_4 and k79_4261_57) or (k79_1634_4 and k79_3506_30 and k79_4261_22)

5. 2-Oxobutanoate dehydrogenase, cytosolic
   2-Oxobutanoate + CoA + NAD+ → CO2 + NADH + Propanoyl-CoA  (cytosol)
   Genes: (k79_3291_3 and k79_3332_1 and k79_3506_30) or (k79_3291_3 and k79_3332_1 and k79_3860_5)

6. SERDA
   L-Serine → 2-aminoprop-2-enoate + H2O + H+  (cytosol)
   Genes: k79_111_18

7. APDH
   2-aminoprop-2-enoate + H2O + H+ → Ammonium + Pyruvate  (cytosol)

8. Serine racemase, EC 5.1.1.10, 5.1.1.18
   L-Serine ⇌ D-Serine  (cytosol)
   Genes: k79_2382_4 or k79_629_194

9. L-serine ammonia-lyase, EC 4.3.1.15, 4.3.1.17, 4.3.1.19
   L-Serine → H+ + Ammonia + Pyruvate  (cytosol)
   Genes: k79_125_7